EMBL GEMs Methyloversatilis universalis FAM5, a genome-scale metabolic model of Methyloversatilis universalis FAM5: subsystems with one or two reactions
The model file names no subsystems; reactions are grouped by the subsystem or pathway that their identifiers have in BiGG, VMH, KEGG or MetaCyc, so a group may be only a fragment of its pathway.

Benzoate degradation
1. 3-oxoadipyl-CoA thiolase (3OXCOAT), EC 2.3.1.174
   CoA + 3-Oxoadipyl-CoA → Acetyl-CoA + Succinyl-CoA  (cytosol)
   Genes: WP_008061803.1 or WP_043359846.1

Urea cycle and metabolism of amino groups
1. 4-Aminobutyraldehyde:NAD+ oxidoreductase (4ABUTD), EC 1.2.1.3
   4-Aminobutanal + H2O + NADP+ → 4-Aminobutanoate + 2 H+ + NADPH  (cytosol)
   Genes: WP_008059489.1

Aminosugars metabolism
1. Phosphoacetylglucosamine mutase (ACGAMPM), EC 5.4.2.3
   N-Acetyl-D-glucosamine 6-phosphate ⇌ N-Acetyl-D-glucosamine 1-phosphate  (cytosol)

Nucleotides and nucleic acids
1. Deoxycytidine kinase (ADADir), EC 2.7.1.145, 2.7.1.213, 2.7.1.74
   ATP + Deoxycytidine → ADP + DCMP + H+  (cytosol)
2. Deoxyinosine kinase (DINSK)
   ATP + Deoxyinosine → ADP + DIMP  (cytosol)
   Genes: WP_008057916.1

Purine synthesis
1. Adenosine kinase (ADNK3)
   Adenosine + GTP → AMP + GDP + H+  (cytosol)
   Genes: WP_008064094.1
2. Adenosine kinase (ADNK4)
   Adenosine + DGTP → AMP + DGDP + H+  (cytosol)
   Genes: WP_008064094.1

Transport of unknown mechanism
1. Acetamide transport, extracellular (ADtr)
   Acetamide [extracellular space] ⇌ Acetamide [cytosol]

Thiamine metabolism
1. 4 amino 5 hydroxymethyl 2 methylpyrimidine synthetase (AHMMPS)
   5-amino-1-(5-phospho-D-ribosyl)imidazole + 2 H+ → 4-Amino-5-hydroxymethyl-2-methylpyrimidine + Glycolaldehyde + Phosphate  (cytosol)

Purine metabolism (De novo)
1. Phosphoribosylaminoimidazole carboxylase  ATP dependent (AIRC1)
   5-amino-1-(5-phospho-D-ribosyl)imidazole + ATP + CO2 + H2O → 5-amino-1-(5-phospho-D-ribosyl)imidazole-4-carboxylate + ADP + 2 H+ + Phosphate  (cytosol)
   Genes: WP_008059504.1 and WP_043359114.1

TCA cycle
1. Pyruvate dehydrogenase (dihydrolipoamide dehydrogenase) reversible (PDHcr), EC 1.8.1.4
   NAD+ + Dihydrolipoamide → H+ + NADH + Lipoamide  (cytosol)
   Genes: WP_008059645.1
2. Oxoglutarate dehydrogenase (lipoamide) (AKGDa), EC 1.2.4.2
   2-Oxoglutarate + H+ + Lipoamide ⇌ CO2 + S Succinyldihydrolipoamide  (cytosol)
   Genes: WP_008059643.1

Glycerolipid metabolism
1. Alcohol dehydrogenase  glycerol  NADP (ALCD19y), EC 1.1.1.72
   D-Glyceraldehyde + H+ + NADPH → Glycerol + NADP+  (cytosol)
   Genes: WP_008060456.1
2. D-Glyceraldehyde dehydrogenase (GLYALDDr), EC 1.2.1.3
   D-Glyceraldehyde + H2O + NAD+ → (R)-Glycerate + 2 H+ + NADH  (cytosol)
   Genes: WP_008059489.1

Redox Metabolism
1. Aldehyde dehydrogenase  formaldehyde  NAD (ALDD1), EC 1.2.1.46
   Formaldehyde + H2O + NAD+ → Formate + 2 H+ + NADH  (cytosol)
   Genes: WP_008061423.1

Other Amino Acid Metabolism
1. Amidase (AMID4), EC 3.5.1.4
   H2O + Acetamide → Acetate + Ammonium  (cytosol)
   Genes: WP_008061865.1 or WP_008063959.1

beta-Alanine metabolism
1. B alanine pyruvate aminotransferase (APATr), EC 2.6.1.18
   Beta-Alanine + Pyruvate ⇌ L-Alanine + Malonate semialdehyde  (cytosol)

Cellulose Metabolism
1. Cellobiose phosphorylase (CEPA), EC 2.4.1.20
   Phosphate + Cellobiose ⇌ D-Glucose 1-phosphate + D-Glucose  (cytosol)
   Genes: WP_081471323.1

Putative Transporters
1. Cyanate transport via proton symport (CYNTt2)
   Cyanate [extracellular space] + H+ [extracellular space] → Cyanate [cytosol] + H+ [cytosol]
2. 3-phenylpropionate transport via proton symport, reversible (PPPNt2r)
   H+ [extracellular space] + Phenylpropanoate [extracellular space] ⇌ H+ [cytosol] + Phenylpropanoate [cytosol]
   Genes: WP_008062447.1

cyanophycin metabolism
1. Cyanophycinase (CYPHYC)
   2 H2O + Cyanophycin (multi-Larginyl-poli [L--aspartic acid]) polimer (n+2) → L-Arginine + L-Aspartate + Cyanophycin (multi-Larginyl-poli [L--aspartic acid]) polimer (n)  (cytosol)
2. Cyanophycin sinthetase (CYPHYS)
   L-Arginine + L-Aspartate + 2 ATP + Cyanophycin (multi-Larginyl-poli [L--aspartic acid]) polimer (n) → 2 ADP + 2 H+ + 2 Phosphate + Cyanophycin (multi-Larginyl-poli [L--aspartic acid]) polimer (n+2)  (cytosol)
   Genes: WP_008062521.1

Purine metabolism
1. Deoxyadenosine kinase (DADNK), EC 2.7.1.76
   ATP + Deoxyadenosine → ADP + DAMP + H+  (cytosol)
2. Deoxyguanosine kinase (DGNSK), EC 2.7.1.113, 2.7.1.145, 2.7.1.74
   ATP + Deoxyguanosine → ADP + DGMP + H+  (cytosol)
   Genes: WP_008057916.1

Folate biosynthesis
1. Dihydroneopterin aldolase (DHNPA_1)
   Dihydroneopterin → Glycolaldehyde + 2 Amino 4 hydroxy 6 hydroxymethyl 7 8 dihydropteridine  (cytosol)
   Genes: WP_008058315.1
2. Dihydropteroate synthase (DHPS)
   4-Aminobenzoate + 2 Amino 4 hydroxy 6 hydroxymethyl 7 8 dihydropteridine → Dihydropteroate + H2O  (cytosol)
   Genes: WP_043358815.1

Riboflavin metabolism
1. GTP cyclohydrolase II (GTPCII)
   GTP + 3 H2O → Formate + 2 H+ + Diphosphate + 2 5 Diamino 6 hydroxy 4 5 phosphoribosylamino pyrimidine  (cytosol)
   Genes: WP_008058812.1 or WP_008064209.1
2. Diaminohydroxyphosphoribosylaminopyrimidine deaminase (DHPPDA)
   H+ + H2O + 2 5 Diamino 6 hydroxy 4 5 phosphoribosylamino pyrimidine → 5-Amino-6-(5'-phosphoribosylamino)uracil + Ammonium  (cytosol)
   Genes: WP_008061951.1

Fructose and mannose metabolism
1. D Fructose 1 phosphate D glyceraldehyde 3 phosphate lyase (FBA2), EC 4.1.2.13
   D-Fructose 1-phosphate ⇌ Dihydroxyacetone phosphate + D-Glyceraldehyde  (cytosol)
   Genes: WP_008061891.1
2. Mannose 1 phosphate guanylyltransferase (MAN1PT), EC 2.7.7.13
   GTP + H+ + D-Mannose 1-phosphate → GDP-D-mannose + Diphosphate  (cytosol)
   Genes: WP_008064574.1

Methane metabolism
1. Formate dehydrogenase (FDH), EC 1.2.1.2
   Formate + NAD+ → CO2 + NADH  (cytosol)
   Genes: (WP_008061621.1 and WP_043360473.1) or (WP_008062178.1 and WP_008062181.1 and WP_008062182.1 and WP_008062183.1)

Wood Ljungadhl Pathway
1. Formate Dehydrogenase(Ferredoxin dependent) (FDH7)
   CO2 + H+ + Ferredoxin (reduced form 4:2) → Formate + Ferredoxin (oxidized form 4:2)  (cytosol)
   Genes: WP_008060093.1

Glycine, serine and threonine metabolism
1. Glycine-cleavage complex (GCCa), EC 1.4.4.2
   Glycine + H+ + Lipoylprotein → CO2 + S Aminomethyldihydrolipoylprotein  (cytosol)
   Genes: WP_008063894.1
2. Dihydrolipoamide dehydrogenase (LPD5)
   NAD+ + Dihydrolipoyl carrier protein LarG → H+ + NADH + Lipoyl carrier protein LarG  (cytosol)

One carbon pool by folate
1. Glycine cleavage complex (GCCb), EC 2.1.2.10
   5,6,7,8-Tetrahydrofolate + S Aminomethyldihydrolipoylprotein → 5,10-Methylenetetrahydrofolate + Ammonium + Dihydrolipolprotein  (cytosol)
   Genes: WP_008061353.1 or WP_008061365.1

Galactose metabolism
1. Beta-glucuronidase (tryptophanyl) (GLCAASE3)
   H2O + Tryptophanyl-beta-D-glucuronide → D-Glucuronate + H+ + L-Tryptophan  (cytosol)
   Genes: WP_008063169.1
2. Glucuronosyltransferase (tryptophanyl) (GLCURT)
   L-Tryptophan + UDP-D-glucuronate ⇌ UDP + Tryptophanyl-beta-D-glucuronide  (cytosol)

Glyoxylate and dicarboxylate metabolism
1. Glycolate oxidase (GLYCTO1), EC 1.1.3.15
   Glycolate + O2 → Glyoxylate + Hydrogen peroxide  (cytosol)
   Genes: WP_008060261.1 or (WP_008064833.1 and WP_008064834.1 and WP_008064836.1)
2. Glyoxylate oxidase (GLXO1)
   Glyoxylate + H2O + NAD+ → 2 H+ + NADH + Oxalate  (cytosol)
   Genes: WP_008059489.1

Glyoxylate Metabolism
1. Glycolate dehydrogenase (NAD) (GLYCLTDx), EC 1.1.1.79
   Glyoxylate + H+ + NADH → Glycolate + NAD+  (cytosol)
   Genes: WP_008060323.1
2. Glycolate dehydrogenase (NADP) (GLYCLTDy), EC 1.1.1.79
   Glyoxylate + H+ + NADPH → Glycolate + NADP+  (cytosol)
   Genes: WP_008060323.1

Calvin cycle/Pentose phosphate pathway
1. Glyoxalase I; Ni-dependent (GLYOX_1), EC 4.4.1.5
   (R)-S-Lactoylglutathione ⇌ Reduced glutathione + Methylglyoxal  (cytosol)
   Genes: WP_008061439.1

Glutathione metabolism
1. Glutathione peridoxase (GTHPi), EC 1.11.1.9
   2 Reduced glutathione + Hydrogen peroxide → Oxidized glutathione + 2 H2O  (cytosol)
   Genes: WP_008058108.1
2. Glutathione hydralase (periplasmic) (GTHRDH_syn), EC 3.4.19, 3.4.19.13
   Reduced glutathione + H2O → Cys-Gly + L-Glutamate  (cytosol)

Butanoate metabolism
1. HCO3 equilibration reaction (HCO3E), EC 4.2.1.1
   CO2 + H2O ⇌ H+ + Bicarbonate  (cytosol)
   Genes: WP_008058487.1 (can also be spontaneous)

Terpenoid backbone biosynthesis
1. Hydroxymethylglutaryl-CoA lyase (HMGL), EC 4.1.3.4
   Hydroxymethylglutaryl CoA → Acetoacetate + Acetyl-CoA  (cytosol)
   Genes: WP_008063595.1

Citrate cycle (TCA cycle)
1. Isocitrate dehydrogenase (NAD) (ICDHx), EC 1.1.1.41
   Isocitrate + NAD+ ⇌ 2-Oxoglutarate + CO2 + NADH  (cytosol)
   Genes: WP_008062767.1

Channel-type facilitator
1. Potassium transport out via proton antiport (Kt3r)
   Potassium [cytosol] + H+ [extracellular space] → H+ [cytosol] + Potassium [extracellular space]
   Genes: WP_008059851.1 or WP_008059853.1 or WP_008059858.1 or WP_051165382.1

Anaplerotic Pathway
1. Lactate dehydrogenase (LACD)
   Menaquinol 8 + 2 Pyruvate + Dihydrolipoyl carrier protein LarG ⇌ 2 D-Lactate + Menaquinone 8 + Lipoyl carrier protein LarG  (cytosol)

Nucleotide Metabolism
1. 5-Methylcytosine aminohydrolase (MCSNAH), EC 3.5.4.1
   H+ + H2O + 5-Methylcytosine ⇌ Ammonium + Thymine  (cytosol)
   Genes: WP_008059237.1

Polyprenyl Metabolism
1. 2C-methyl-D-erythritol 2,4 cyclodiphosphate dehydratase (MECDPDH)
   2-C-methyl-D-erythritol 2,4-cyclodiphosphate + H+ → 1-hydroxy-2-methyl-2-(E)-butenyl 4-diphosphate + H2O  (cytosol)
   Genes: WP_008058967.1

1 2 Propanediol Catabolism
1. Methylmalonate-semialdehyde dehydrogenase (propanol) (MMSAD2), EC 1.2.1.87
   CoA + NAD+ + Propanal ⇌ H+ + NADH + Propanoyl-CoA  (cytosol)
   Genes: WP_008057688.1

Inositol Metabolism
1. Methylmalonate-semialdehyde dehydrogenase (malonic semialdehyde) (MMSAD3), EC 1.2.1.27
   CoA + Malonate semialdehyde + NAD+ → Acetyl-CoA + CO2 + NADH  (cytosol)
   Genes: WP_008057688.1

Biomass and maintenance functions
1. Nucleoside-triphosphatase (ATP) (NTP1), EC 3.6.4.9
   ATP + H2O → ADP + H+ + Phosphate  (cytosol)
   Genes: WP_008058246.1 or WP_008058270.1 or WP_008058603.1 or WP_008062838.1
2. ATP maintenance requirement (ATPM), EC 3.6.1.15, 3.6.1.3, 3.6.1.5
   ATP + H2O → ADP + H+ + Phosphate  (cytosol)
   Genes: none (spontaneous)

Nitrite metabolism
1. NTRARz
   Nitrate + Reduced thioredoxin → H2O + Nitrite + Oxidized thioredoxin  (cytosol)
   Genes: WP_008059451.1

Central Metabolism
1. 3-oxoacid CoA-transferase (Succinyl-CoA: acetoacetate) (OCOAT1), EC 2.8.3.5
   Acetoacetate + Succinyl-CoA → Acetoacetyl-CoA + Succinate  (cytosol)
   Genes: WP_008059445.1 or WP_043359086.1 or (WP_008059445.1 and WP_043359086.1)

Amino Acid Metabolism
1. Ornithine transacetylase (ORNTAC), EC 2.3.1.35
   N2-Acetyl-L-ornithine + L-Glutamate ⇌ N-Acetyl-L-glutamate + Ornithine  (cytosol)
   Genes: WP_008059721.1 or WP_008062236.1

Photorespiration/Glyoxylate Degredation
1. Oxalate decarboxylase (OXADC), EC 4.1.1.2
   H+ + Oxalate → CO2 + Formate  (cytosol)
   Genes: WP_008059945.1

Gluconeogenesis
1. Pyruvate dehydrogenase (lipoamide) (PDHa), EC 1.2.4.1
   H+ + Pyruvate + Lipoamide → CO2 + S-Acetyldihydrolipoamide  (cytosol)
   Genes: WP_008061932.1
2. Pyruvate dehydrogenase (dihydrolipoamide) reversible (PDHbr), EC 2.3.1.12
   CoA + S-Acetyldihydrolipoamide ⇌ Acetyl-CoA + Dihydrolipoamide  (cytosol)
   Genes: WP_008061931.1

Respiration
1. Polyphosphate kinase (PPK2r)
   ATP + Diphosphate → ADP + Inorganic triphosphate  (cytosol)
   Genes: WP_008059093.1 or WP_008061906.1
2. Polyphosphate kinase (PPKr)
   ATP + Phosphate → ADP + Diphosphate  (cytosol)
   Genes: WP_008061906.1

Vitamin B6 metabolism
1. Pyridoxine oxidase (PYDXNO), EC 1.4.3.5
   O2 + Pyridoxine → Hydrogen peroxide + Pyridoxal  (cytosol)
   Genes: WP_008059038.1 or WP_008061030.1

Pyridoxine Metabolism
1. Pyridoxal oxidase (PYDXO), EC 1.4.3.5
   2 Hydrogen peroxide + Pyridoxamine → 2 H2O + Ammonium + 0.5 O2 + Pyridoxal  (cytosol)
   Genes: WP_008061030.1

Alternate Carbon source
1. Raffinose hydrolase (RAFHpp), EC 3.2.1.26
   H2O + Raffinose → D-Fructose + Melibiose  (periplasm)

Nucleotides
1. Sulfate adenylyltransferase (SADT), EC 2.7.7.4
   ATP + H+ + Sulfate → Adenosine 5'-phosphosulfate + Diphosphate  (cytosol)
   Genes: WP_008059311.1 or (WP_008057997.1 and WP_008057999.1) or (WP_008058832.1 and WP_008058834.1)

Cofactor Metabolism
1. SHCHCS
   Isochorismate + Succinic semialdehyde → 2-Succinyl-6-hydroxy-2,4-cyclohexadiene-1-carboxylate + Pyruvate  (cytosol)

Alanine, aspartate and glutamate metabolism
1. Serine-pyruvate aminotransferase (SPTc), EC 2.6.1.51
   Pyruvate + L-Serine ⇌ L-Alanine + Hydroxypyruvate  (cytosol)
   Genes: WP_008058631.1

Oxidoreduction of electron transfer metabolites
1. Succinyl-coA reductase (NADPH) (SSCOARy), EC 1.2.1.76
   H+ + NADPH + Succinyl-CoA ⇌ CoA + NADP+ + Succinic semialdehyde  (cytosol)

SUCC transport
1. Succinate transport via ABC system (SUCCabc)
   ATP [cytosol] + H2O [cytosol] + Succinate [extracellular space] → ADP [cytosol] + H+ [cytosol] + Phosphate [cytosol] + Succinate [cytosol]
   Genes: WP_008060427.1

Cofactor and Prosthetic Group Metabolism
1. Hydrogen peroxide reductase (thioredoxin) (THIORDXi), EC 1.11.1.16
   Hydrogen peroxide + Reduced thioredoxin → 2 H2O + Oxidized thioredoxin  (cytosol)
   Genes: WP_008058108.1 or (WP_008058882.1 and WP_008061861.1) or (WP_008058882.1 and WP_008062188.1) or (WP_008058882.1 and WP_008064458.1) or (WP_008059925.1 and WP_008061399.1)

Tryptophan metabolism
1. Tryptophan transaminase (TRPTA), EC 2.6.1.27
   2-Oxoglutarate + L-Tryptophan ⇌ L-Glutamate + Indolepyruvate  (cytosol)
   Genes: WP_008059411.1 or WP_008064478.1 or WP_008064710.1

UREA CYCLE
1. Urease (UREA), EC 3.5.1.5
   2 H+ + H2O + Urea → CO2 + 2 Ammonium  (cytosol)
   Genes: WP_008063939.1 and WP_008063941.1 and WP_008063943.1